One subsystem of Lactobacillus reuteri strain 107j (Tjmoutinho/Lactobacillus), a genome-scale metabolic model of Limosilactobacillus reuteri: 3 reactions and 2 genes.
The model file names no subsystems; reactions are grouped by the subsystem or pathway that their identifiers have in BiGG, VMH, KEGG or MetaCyc, so a group may be only a fragment of its pathway.

reaction | equation | compartment | EC | gene rule | PMID
(R,R)-Butane-2,3-diol:NAD+ oxidoreductase | NAD + BDOH <=> NADH + H+ + ACTN | cytosol | 1.1.1.4 | 1598_._332_._peg_._834 | -
(R)-Acetoin racemase | ACTN <=> (S)-Acetoin | cytosol | 5.1.2.4 | 1598_._332_._peg_._362 | -
Acetoin:NAD+ oxidoreductase | NAD + ACTN <=> NADH + H+ + DTYL | cytosol | 1.1.1.-, 1.1.1.304, 1.1.1.5 | 1598_._332_._peg_._834 | -

Subsystem: Butanoate metabolism